A KEGG organism pathway
Organism: Trichoderma reesei QM6a (Eukaryotes > Fungi > Ascomycetes > Sordariomycetes)
The steps and any description are KEGG's general ones. This genome's genes are matched to them by orthology.

Interactions and regulation (reference wiring, genes placed by orthology):
- Key: -> activation, -| inhibition, => induced expression, =| repressed expression, --- binding, -+- dissociation, ..> indirect effect, -/- lost interaction, ... state change.
- TRIREDRAFT_44488 [NCBP1] --- TRIREDRAFT_66012 [NCBP2]
- TRIREDRAFT_23190 [CLP1] --- TRIREDRAFT_21330 [PCF11]
- the complex of TRIREDRAFT_119658 [FIP1L1] + TRIREDRAFT_55384 [CPSF3] + TRIREDRAFT_61000 [CPSF2] + TRIREDRAFT_81291 [CPSF1] + TRIREDRAFT_78288 [CPSF4] --- the complex of TRIREDRAFT_22287 [PFS2] + TRIREDRAFT_53628 [WDR82] + TRIREDRAFT_2869 [MPE1] + TRIREDRAFT_120722 [PPP1C]/TRIREDRAFT_79535 [PPP1C] + TRIREDRAFT_108827 [SSU72]
- TRIREDRAFT_53848 [NXF] --- TRIREDRAFT_59836 [NXT1_2]
- TRIREDRAFT_26277 [SYMPK] --- the complex of TRIREDRAFT_57252 [CSTF2] + TRIREDRAFT_3803 [CSTF3]
- TRIREDRAFT_80956 [MSI] --- TRIREDRAFT_79686 [PABPC]
- erf1 --- the complex of TRIREDRAFT_82539 [UPF2] + TRIREDRAFT_62821 [UPF3]
- the complex of TRIREDRAFT_82539 [UPF2] + TRIREDRAFT_62821 [UPF3] --- TRIREDRAFT_70305 [ERF3]
- TRIREDRAFT_70305 [ERF3] --- TRIREDRAFT_79686 [PABPC]
- TRIREDRAFT_65530 [HBS1] --- TRIREDRAFT_76291 [PELO]

Genes:
- TRIREDRAFT_44488: hypothetical protein [K12882]
- TRIREDRAFT_66012: hypothetical protein [K12883]
- TRIREDRAFT_62821: hypothetical protein [K14328]
- TRIREDRAFT_43268: hypothetical protein [K12876]
- TRIREDRAFT_123690: hypothetical protein [K12877]
- TRIREDRAFT_22119: hypothetical protein [K13025; EC 5.6.2.7]
- TRIREDRAFT_107564: hypothetical protein [K14324]
- TRIREDRAFT_109560: hypothetical protein [K14325]
- TRIREDRAFT_110636: hypothetical protein [K12881]
- TRIREDRAFT_59105: hypothetical protein [K12881]
- TRIREDRAFT_51455: hypothetical protein [K18655; EC 5.6.2.7]
- TRIREDRAFT_121363: hypothetical protein [K18723]
- TRIREDRAFT_53848: hypothetical protein [K14284]
- TRIREDRAFT_59836: hypothetical protein [K14285]
- TRIREDRAFT_21425: hypothetical protein [K12812; EC 5.6.2.7]
- TRIREDRAFT_122384: hypothetical protein [K14294]
- TRIREDRAFT_2721: hypothetical protein [K13171]
- TRIREDRAFT_38767: hypothetical protein [K00565; EC 2.1.1.56]
- TRIREDRAFT_57869: hypothetical protein [K14396]
- TRIREDRAFT_21198: hypothetical protein [K14397]
- TRIREDRAFT_70546: hypothetical protein [K14376; EC 2.7.7.19]
- TRIREDRAFT_23190: hypothetical protein [K14399; EC 2.7.1.78]
- TRIREDRAFT_21330: hypothetical protein [K14400]
- TRIREDRAFT_81291: hypothetical protein [K14401]
- TRIREDRAFT_61000: hypothetical protein [K14402]
- TRIREDRAFT_55384: hypothetical protein [K14403; EC 3.1.27.-]
- TRIREDRAFT_78288: hypothetical protein [K14404]
- TRIREDRAFT_119658: hypothetical protein [K14405]
- TRIREDRAFT_2869: hypothetical protein [K15541]
- TRIREDRAFT_22287: hypothetical protein [K15542]
- TRIREDRAFT_53628: hypothetical protein [K14962]
- TRIREDRAFT_120722: Serine/threonine protein phosphatase [K06269; EC 3.1.3.16]
- TRIREDRAFT_79535: hypothetical protein [K06269; EC 3.1.3.16]
- TRIREDRAFT_108827: hypothetical protein [K15544; EC 3.1.3.16]
- TRIREDRAFT_57252: hypothetical protein [K14407]
- TRIREDRAFT_3803: hypothetical protein [K14408]
- TRIREDRAFT_26277: hypothetical protein [K06100]
- TRIREDRAFT_80956: hypothetical protein [K14411]
- TRIREDRAFT_79686: polyadenylate-binding protein [K13126]
- erf1 (TRIREDRAFT_73837): peptide chain release factor, subunit 1 [K03265]
- TRIREDRAFT_70305: translation release factor eRF3 [K03267]
- TRIREDRAFT_82539: hypothetical protein [K14327]
- TRIREDRAFT_102672: hypothetical protein [K14409]
- TRIREDRAFT_74884: hypothetical protein [K04382; EC 3.1.3.16]
- TRIREDRAFT_21324: hypothetical protein [K03456]
- TRIREDRAFT_120545: hypothetical protein [K04354]
- TRIREDRAFT_77135: hypothetical protein [K11584]
- TRIREDRAFT_65530: hypothetical protein [K14416]
- TRIREDRAFT_76291: hypothetical protein [K06965]

This pathway is mRNA surveillance pathway - Trichoderma reesei QM6a.
KEGG pathway tre03015
Class: Genetic Information Processing > Translation
